P3_A3 (Mvgnu/glyclact): Cofactor and Prosthetic Group Metabolism
Organism: an organism or community that the file does not name
35 reactions and 41 genes.
The model file names no subsystems; reactions are grouped by the subsystem or pathway that their identifiers have in BiGG, VMH, KEGG or MetaCyc, so a group may be only a fragment of its pathway.

1. 4-Hydroxy-L-threonine synthase
   H2O + O-Phospho-4-hydroxy-L-threonine => 4-Hydroxy-L-threonine + Phosphate  (cytosol)
   Genes: AGLDBDBL_02089

2. 4-(cytidine 5'-diphospho)-2-C-methyl-D-erythritol kinase
   4-(cytidine 5'-diphospho)-2-C-methyl-D-erythritol + ATP => 2-phospho-4-(cytidine 5'-diphospho)-2-C-methyl-D-erythritol + ADP + H+  (cytosol)
   Genes: AGLDBDBL_02567

3. Coproporphyrinogen III oxidase
   Coproporphyrinogen III + Flavin adenine dinucleotide oxidized => Coproporphyrin III + Flavin adenine dinucleotide reduced  (cytosol)
   Genes: AGLDBDBL_01751

4. Coproporphyrin III ferrochelatas
   Coproporphyrin III + Fe2+ => Fe-Coproporphyrin III + 2 H+  (cytosol)
   Genes: AGLDBDBL_01752

5. Fe-coproporphyrin III oxidase/dehydrogenase
   2 S-Adenosyl-L-methionine + Fe-Coproporphyrin III => 2 CO2 + 2 5'-Deoxyadenosine + 4 H+ + 2 L-Methionine + Protoheme  (cytosol)
   Genes: AGLDBDBL_02449

6. Dephospho-CoA kinase
   ATP + Dephospho-CoA => ADP + Coenzyme A + H+  (cytosol)
   Genes: AGLDBDBL_01883

7. GTP cyclohydrolase II
   GTP + 3 H2O => 2 5 Diamino 6 hydroxy 4 5 phosphoribosylamino pyrimidine + Formate + 2 H+ + Diphosphate  (cytosol)
   Genes: AGLDBDBL_01693

8. ATP:GTP 3'-diphosphotransferase, EC 2.7.6.5
   ATP + GTP => AMP + Guanosine 3'-diphosphate 5'-triphosphate + H+  (cytosol)
   Genes: AGLDBDBL_00050 or AGLDBDBL_01090 or AGLDBDBL_01206

9. Hydroxyethylthiazole kinase
   4-Methyl-5-(2-hydroxyethyl)-thiazole + ATP => 4-Methyl-5-(2-phosphoethyl)-thiazole + ADP + H+  (cytosol)
   Genes: AGLDBDBL_00332

10. Hydroxymethylpyrimidine kinase (ATP)
   4-Amino-5-hydroxymethyl-2-methylpyrimidine + ATP => 4-Amino-2-methyl-5-phosphomethylpyrimidine + ADP + H+  (cytosol)
   Genes: AGLDBDBL_00333

11. 6-hydroxymethyl-dihydropterin pyrophosphokinase
   6-hydroxymethyl dihydropterin + ATP => 6-hydroxymethyl-dihydropterin pyrophosphate + AMP + H+  (cytosol)
   Genes: AGLDBDBL_02588

12. Lipoate-ATP adenylate transferase
   ATP + H+ + Lipoate => Lipoyl-AMP + Diphosphate  (cytosol)
   Genes: AGLDBDBL_00026

13. Mevalonate kinase (atp)
   ATP + R Mevalonate => R 5 Phosphomevalonate + ADP + H+  (cytosol)
   Genes: AGLDBDBL_02271

14. NAD kinase
   ATP + Nicotinamide adenine dinucleotide => ADP + Nicotinamide adenine dinucleotide phosphate + H+  (cytosol)
   Genes: AGLDBDBL_00049

15. Nicotinamide ribonucleotide phosphohydrolase
   H2O + NMN => Phosphate + N Ribosylnicotinamide  (cytosol)
   Genes: AGLDBDBL_00129

16. Purine-nucleoside phosphorylase
   Phosphate + N Ribosylnicotinamide <=> Nicotinamide + Alpha-D-Ribose 1-phosphate + H+  (cytosol)
   Genes: AGLDBDBL_00398

17. Nucleotide phosphatase
   Nicotinate D-ribonucleoside + Phosphate <=> Nicotinate + Alpha-D-Ribose 1-phosphate + H+  (cytosol)
   Genes: AGLDBDBL_00398

18. Pantothenate synthase
   Beta-Alanine + ATP + (R)-Pantoate => AMP + (R)-Pantothenate + Diphosphate + H+  (cytosol)
   Genes: AGLDBDBL_01238

19. Pantothenate kinase
   ATP + (R)-Pantothenate => D-4'-Phosphopantothenate + ADP + H+  (cytosol)
   Genes: AGLDBDBL_00378

20. Phosphopantothenate-cysteine ligase
   D-4'-Phosphopantothenate + CTP + L-Cysteine => N-((R)-4-Phosphopantothenoyl)-L-cysteine + CMP + Diphosphate + H+  (cytosol)
   Genes: AGLDBDBL_00762

21. Pyridoxal kinase
   ATP + Pyridoxal => ADP + Pyridoxal 5'-phosphate + H+  (cytosol)
   Genes: AGLDBDBL_02455

22. Riboflavin kinase
   ATP + Riboflavin C17H20N4O6 => ADP + FMN C17H19N4O9P + H+  (cytosol)
   Genes: AGLDBDBL_00598

23. FMN adenylyltransferase
   ATP + FMN C17H19N4O9P + H+ => Flavin adenine dinucleotide oxidized + Diphosphate  (cytosol)
   Genes: AGLDBDBL_00598

24. Riboflavin synthase
   4-(1-D-Ribitylamino)-5-aminouracil + 3,4-dihydroxy-2-butanone 4-phosphate => 6,7-Dimethyl-8-(1-D-ribityl)lumazine + 2 H2O + Phosphate  (cytosol)
   Genes: AGLDBDBL_01692

25. Staphyloferrin A Mediated Iron Acquisition
   Fe2+ + Staphyloferrin A <=> Iron bound extracellular staphyloferrin A  (extracellular space)
   Genes: AGLDBDBL_01986 and AGLDBDBL_02770

26. Staphyloferrin B Mediated Iron Acquisition
   Fe2+ + Staphyloferrin B <=> Iron bound extracellular staphyloferrin B  (extracellular space)
   Genes: AGLDBDBL_01986 and AGLDBDBL_02770

27. Superoxide dismutase
   2 Superoxide anion + 2 H+ => Hydrogen peroxide + O2  (cytosol)
   Genes: AGLDBDBL_01003

28. O-succinylbenzoate-CoA ligase
   ATP + Coenzyme A + O-Succinylbenzoate => AMP + Diphosphate + O-Succinylbenzoyl-CoA  (cytosol)
   Genes: AGLDBDBL_01731

29. Hydrogen peroxide reductase (thioredoxin), EC 1.11.1.15, 1.11.1.16
   Hydrogen peroxide + Reduced thioredoxin => 2 H2O + Oxidized thioredoxin  (cytosol)
   Genes: AGLDBDBL_00161 or AGLDBDBL_01288 or (AGLDBDBL_00819 and AGLDBDBL_01135)

30. Thiazole phosphate synthesis
   ATP + L-Cysteine + 1-deoxy-D-xylulose 5-phosphate + L-Tyrosine => 4-Hydroxy-benzyl alcohol + 4-Methyl-5-(2-phosphoethyl)-thiazole + L-Alanine + AMP + CO2 + H2O + Diphosphate + H+  (cytosol)
   Genes: AGLDBDBL_01077 or AGLDBDBL_01917

31. Thiamine diphosphokinase
   ATP + Thiamin => AMP + Thiamine diphosphate + H+  (cytosol)
   Genes: AGLDBDBL_00664

32. Uroporphyrinogen methyltransferase
   2 S-Adenosyl-L-methionine + Uroporphyrinogen III => 2 S-Adenosyl-L-homocysteine + Dihydrosirohydrochlorin + H+  (cytosol)
   Genes: AGLDBDBL_01521

33. Glycine-cleavage complex
   GcvH N6-(lipoyl)lysine + Glycine + H+ => CO2 + S-Aminomethyldihydrolipoylprotein (gcvH)  (cytosol)
   Genes: AGLDBDBL_00159 and AGLDBDBL_00977 and AGLDBDBL_00978

34. Glycine cleavage complex
   S-Aminomethyldihydrolipoylprotein (gcvH) + 5,6,7,8-Tetrahydrofolate => Dihydrolipolprotein (gcvH) + 5,10-Methylenetetrahydrofolate + Ammonium  (cytosol)
   Genes: AGLDBDBL_00159 and AGLDBDBL_00979

35. Glycine-cleavage complex
   Dihydrolipolprotein (gcvH) + Nicotinamide adenine dinucleotide <=> GcvH N6-(lipoyl)lysine + H+ + Nicotinamide adenine dinucleotide - reduced  (cytosol)
   Genes: AGLDBDBL_00159 and AGLDBDBL_00868